AGORA2 Actinobacillus pleuropneumoniae serovar 10 str D13039: Pentose and glucuronate interconversions
Organism: Actinobacillus pleuropneumoniae serovar 10 str D13039
17 reactions and 20 genes.

1. arabinose-5-phosphate isomerase, EC 5.3.1.13
   D-ribulose 5-phosphate(2-) ⇌ D-Arabinose 5-phosphate  (cytosol)
   Genes: APPSER10_RS08110 or APPSER10_RS02135

2. L-arabinose isomerase, EC 5.3.1.4
   L-arabinose ⇌ L-Ribulose  (cytosol)
   Genes: APPSER10_RS07195

3. 2-dehydro-3-deoxygluconokinase, EC 2.7.1.178, 2.7.1.45
   2-Dehydro-3-deoxy-D-gluconate + ATP → 2-Dehydro-3-deoxy-D-gluconate 6-phosphate + ADP + H+  (cytosol)
   Genes: APPSER10_RS05165

4. D ribose aldose ketose isomerase
   D-ribose ⇌ D-ribulose  (cytosol)
   Genes: APPSER10_RS04455

5. L-Galactono-1,4-lactone:oxygen 3-oxidoreductase
   L-Galactono-1,4-lactone + O2 ⇌ L-ascorbate + Hydrogen peroxide + H+  (cytosol)
   Genes: WP_005613176.1

6. ATP:D-galacturonate 1-phosphotransferase
   ATP + D-Galacturonate ⇌ ADP + D-Galacturonate 1-phosphate  (cytosol)
   Genes: udk

7. glucuronate isomerase (D-glucuronate), EC 5.3.1.12
   D-glucuronate ⇌ D-Fructuronate  (cytosol)
   Genes: WP_005611079.1

8. glucuronate isomerase (D-galacturonate), EC 5.3.1.12
   D-Galacturonate ⇌ D-Tagaturonate  (cytosol)
   Genes: WP_005611079.1

9. lacaldehyde reductase (R-propane-1,2-diol forming), EC 1.1.1.77
   H+ + (R)-lactaldehyde + NADH ⇌ (R)-propane-1,2-diol + NAD+  (cytosol)
   Genes: WP_005613278.1 or APPSER10_RS08705

10. ATP:D-ribulose-5-phosphate 1-phosphotransferase, EC 2.7.1.19
   ATP + D-ribulose 5-phosphate(2-) ⇌ ADP + H+ + D-Ribulose 1,5-bisphosphate  (cytosol)
   Genes: APPSER10_RS00365

11. L-ribulose-5-phosphate 3-epimerase, EC 5.1.3.22, 5.-.-.-
   L-Ribulose 5-phosphate ⇌ L-Xylulose 5-phosphate  (cytosol)
   Genes: 754259.3.1910_38.peg

12. L-ribulose-phosphate 4-epimerase, EC 5.1.3.4
   L-Ribulose 5-phosphate ⇌ D-xylulose 5-phosphate(2-)  (cytosol)
   Genes: APPSER10_RS08780 or WP_005605714.1

13. UDP-4-deoxy-4-formamido-L-arabinose:undecaprenyl-phosphate 4-deoxy-4-formamido-L-arabinosyltransferase
   Uridine 5-diphospho-beta-(4-deoxy-4-formamido-L-arabinose) + Undecaprenyl phosphate ⇌ Undecaprenyl phosphate alpha-L-Ara4FN + UDP  (cytosol)
   Genes: APPSER10_RS03245

14. UDP galactose:undecaprenyl-phosphate galactose phosphotransferase
   Undecaprenyl phosphate + UDP-D-galactose(2-) ⇌ alpha-D-Galactosyl-diphosphoundecaprenol + UMP  (cytosol)
   Genes: APPSER10_RS07540

15. xylose isomerase, EC 5.3.1.5
   aldehydo-D-xylose ⇌ D-xylulose  (cytosol)
   Genes: APPSER10_RS09920 or xylA

16. 3-Dehydro-L-gulonate:NAD+ 2-oxidoreductase, EC 1.1.1.130
   3-dehydro-L-gulonate + NADP+ ⇌ (4R,5S)-4,5,6-trihydroxy-2,3-dioxohexanoate + H+ + NADPH  (cytosol)
   Genes: (APPSER10_RS08095 or APPSER10_RS08090) or (APPSER10_RS08095 or APPSER10_RS08090)

17. 2,3 dioxo-L-gulonate reductase, EC 1.1.1.-
   (4R,5S)-4,5,6-trihydroxy-2,3-dioxohexanoate + H+ + NADH → 3-dehydro-L-gulonate + NAD+  (cytosol)
   Genes: (APPSER10_RS08090 or APPSER10_RS08095) or (APPSER10_RS08090 or APPSER10_RS08095)

Genes: APPSER10_RS08095, APPSER10_RS08090, APPSER10_RS08110, APPSER10_RS02135, APPSER10_RS07195, APPSER10_RS05165, APPSER10_RS04455, WP_005613176.1, udk, WP_005611079.1, WP_005613278.1, APPSER10_RS08705, APPSER10_RS00365, 754259.3.1910_38.peg, APPSER10_RS08780, WP_005605714.1, APPSER10_RS03245, APPSER10_RS07540, APPSER10_RS09920, xylA